One subsystem of B_fragilis_NCTC9343 (cumbof/muODE), a genome-scale metabolic model of an organism or community that the file does not name: 5 reactions and 4 genes.

1. NADP+ 2'-phosphohydrolase, EC 3.1.3.2, 3.1.3.1
   H2O + NADP -> Phosphate + NAD  (cytosol)
   Genes: NC_003228_3_3208 or NC_003228_3_3957 or NC_003228_3_4255
   KEGG R00118; MetaNetX MNXR101798

2. Riboflavin-5-phosphate phosphohydrolase (acid optimum), EC 3.1.3.2, 3.1.3.1
   H2O + FMN -> Phosphate + Riboflavin  (cytosol)
   Genes: NC_003228_3_3208 or NC_003228_3_3957 or NC_003228_3_4255
   KEGG R00548; MetaNetX MNXR95393

3. Glycerone phosphate phosphohydrolase (alkaline optimum), EC 3.1.3.2, 3.1.3.1
   H2O + Glycerone-phosphate -> Phosphate + Glycerone  (cytosol)
   Genes: NC_003228_3_3208 or NC_003228_3_3957 or NC_003228_3_4255 or NC_003228_3_939
   KEGG R01010; MetaNetX MNXR95764

4. thiamin monophosphate phosphohydrolase, EC 3.1.3.2, 3.1.3.1
   H2O + Thiamine phosphate -> Phosphate + Thiamin  (cytosol)
   Genes: NC_003228_3_3208 or NC_003228_3_3957 or NC_003228_3_4255 or NC_003228_3_939
   KEGG R02135; MetaNetX MNXR104823

5. 4-Nitrophenyl phosphate phosphohydrolase, EC 3.1.3.2, 3.1.3.1
   H2O + 4-Nitrophenyl phosphate -> Phosphate + PNP  (cytosol)
   Genes: NC_003228_3_3208 or NC_003228_3_3957 or NC_003228_3_4255 or NC_003228_3_939
   KEGG R03024; MetaNetX MNXR107896

Genes: NC_003228_3_3208, NC_003228_3_3957, NC_003228_3_4255, NC_003228_3_939

Subsystem: phosphate acquisition